One subsystem of Arnold2014_WT_Cntl_Loopless_tpt2 (HAHerrmann/FluxSamplingCol0Fum2), a genome-scale metabolic model of Arabidopsis thaliana: 3 reactions and 4 genes.

reaction | equation | compartment | EC | gene rule | PMID
H-Ser dehydrogenase | NADPH + H+, proton + Aspartate 4-semialdehyde -> Homoserine + NADP+ | chloroplast | 1.1.1.3 | 4*(AK-HSDH I AK-HSDH II) | - Closed in the default model.
H-Ser kinase | Homoserine + ATP -> H+, proton + ADP + O-Phosphohomoserine | chloroplast | 2.7.1.39 | HSK | - Closed in the default model.
H-Ser dehydrogenase | H+, proton + NADH + Aspartate 4-semialdehyde -> NAD+ + Homoserine | chloroplast | 1.1.1.3 | 4*(AK-HSDH I AK-HSDH II) | - Closed in the default model.

Subsystem: methionine synthesis, threonine synthesis